Cardiolipin Biosynthesis CL(22:5(4Z,7Z,10Z,13Z,16Z)/22:5(4Z,7Z,10Z,13Z,16Z)/16:0/20:4(5Z,8Z,11Z,14Z)) (SMP0254095)

Organism: Homo sapiens
Category: Metabolite Pathway / Metabolic

Summary:
Cardiolipin (CL) is an important component of the inner mitochondrial membrane where it constitutes about 20% of the total lipid composition. It is essential for the optimal function of numerous enzymes that are involved in mitochondrial energy metabolism (Wikipedia). Cardiolipin biosynthesis occurs mainly in the mitochondria, but there also exists an alternative synthesis route for CDP-diacylglycerol that takes place in the endoplasmic reticulum. This second route may supplement this pathway. All membrane-localized enzymes are coloured dark green in the image. First, dihydroxyacetone phosphate (or glycerone phosphate) from glycolysis is used by the cytosolic enzyme glycerol-3-phosphate dehydrogenase [NAD(+)] to synthesize sn-glycerol 3-phosphate. Second, the mitochondrial outer membrane enzyme glycerol-3-phosphate acyltransferase esterifies an acyl-group to the sn-1 position of sn-glycerol 3-phosphate to form 1-acyl-sn-glycerol 3-phosphate (lysophosphatidic acid or LPA). Third, the enzyme 1-acyl-sn-glycerol-3-phosphate acyltransferase converts LPA into phosphatidic acid (PA or 1,2-diacyl-sn-glycerol 3-phosphate) by esterifying an acyl-group to the sn-2 position of the glycerol backbone. PA is then transferred to the inner mitochondrial membrane to continue cardiolipin synthesis. Fourth, magnesium-dependent phosphatidate cytidylyltransferase catalyzes the conversion of PA into CDP-diacylglycerol. Fifth, CDP-diacylglycerol--glycerol-3-phosphate 3-phosphatidyltransferase synthesizes phosphatidylglycerophosphate (PGP). Sixth, phosphatidylglycerophosphatase and protein-tyrosine phosphatase dephosphorylates PGP to form phosphatidylglycerol (PG). Last, cardiolipin synthase catalyzes the synthesis of cardiolipin by transferring a phosphatidyl group from a second CDP-diacylglycerol to PG. It requires a divalent metal cation cofactor.

References:
PMID 16678169, PMID 21173190, PMID 22409430, PMID 18238778, PMID 16460752, PMID 24549054, PMID 7772607, PMID 14702039, PMID 17974005